# Mycolic acid biosynthesis - Rhizobium leguminosarum bv. trifolii WSM1689
KEGG pathway rlb00074
Organism: Rhizobium leguminosarum bv. trifolii WSM1689 (Prokaryotes > Bacteria > Alphaproteobacteria > Rhizobium)
Genes are placed on KEGG's reference pathway by orthology. The organism may not use every step.
Class: Metabolism > Lipid metabolism

Mycolic acids are alpha-alkyl, beta-hydroxy long-chain fatty acids, which are essential components of the cell walls of mycobacteria and related bacteria such as Nocardia and Rhodococcus. The structures of mycolic acids are composed of a meromycolic chain and an alpha-branch. Functional groups and carbon chain lengths vary depending on the genus, species and strain levels of bacteria. Corynebacteria also synthesize mycolic acids, called corynomycolic acids, which are shorter and less modified than mycobacterial mycolic acids. In mycobacteria, the biosynthetic pathway starts with de novo synthesis and elongation of fatty acids by FAS I and FAS II, respectively. FAS II products undergo further elongation, desaturation and modification to produce meromycolic acids, while carboxylation of very-long-chain acyl-CoA further elongated by FAS I yields carboxyacyl-CoA (alpha-branch). Mycolic beta-ketoester formed by condensation of the activated meromycolic chain and the carboxylated acyl chain, upon reduction, leads to the mature mycolate, TMM (trehalose monomycolate). Mycolyltransferase (Ag85) then catalyzes the transfer of a mycolate from TMM to the cell wall arabinogalactan and to other TMMs to form mAGP and TDM (trehalose dimycolate), respectively.

[Reactions]
* Malonyl-CoA + Acyl-carrier protein => Malonyl-[acyl-carrier protein]. Malonyl-CoA + Acyl-carrier protein <=> CoA + Malonyl-[acyl-carrier protein] (R01626, EC 2.3.1.39). Catalysed by [acyl-carrier-protein] S-malonyltransferase: RLEG3_16380.
* Apo-[acyl-carrier protein] => Acyl-carrier protein. CoA + Apo-[acyl-carrier protein] <=> Adenosine 3',5'-bisphosphate + Acyl-carrier protein (R01625, EC 2.7.8.7). Catalysed by holo-[acyl-carrier protein] synthase: RLEG3_16120.

[Compounds on the reference map, across all species]
Acetyl-CoA; D-Glucose; Malonyl-CoA; Acyl-carrier protein; alpha,alpha-Trehalose; Malonyl-[acyl-carrier protein]; Long-chain acyl-CoA; Apo-[acyl-carrier protein]; Long-chain acyl-[acyl-carrier protein]; Very-long-chain acyl-CoA; Glucose monomycolate; Very-long-chain alpha-carboxyacyl-CoA; Long-chain 3-oxoacyl-[acyl-carrier protein]; Long-chain (3R)-3-hydroxyacyl-[acyl-carrier protein]; Long-chain trans-2-enoyl-[acyl-carrier protein]; Very-long-chain acyl-[acyl-carrier protein]; Very-long-chain 3-oxoacyl-[acyl-carrier protein]; Very-long-chain (3R)-3-hydroxyacyl-[acyl-carrier protein]; Very-long-chain trans-2-enoyl-[acyl-carrier protein]; Ultra-long-chain mono-unsaturated acyl-[acyl-carrier protein]; Ultra-long-chain mono-unsaturated 3-oxo-fatty acyl-[acyl-carrier protein]; Ultra-long-chain mono-unsaturated (3R)-3-hydroxyacyl-[acyl-carrier protein]; Ultra-long-chain mono-unsaturated trans-2-enoyl-[acyl-carrier protein]; Ultra-long-chain di-unsaturated acyl-[acyl-carrier protein]; Ultra-long-chain di-unsaturated 3-oxo-fatty acyl-[acyl-carrier protein]; Ultra-long-chain di-unsaturated (3R)-3-hydroxyacyl-[acyl-carrier protein]; Ultra-long-chain di-unsaturated trans-2-enoyl-[acyl-carrier protein]; Meromycolic acid; Meromycoloyl-[acp Pks13]; Trehalose mycolic-beta-ketoester; Trehalose monomycolate; Trehalose dimycolate; Mycolic acid; mAGP

[Related pathways]
* Fatty acid biosynthesis; Starch and sucrose metabolism; Arabinogalactan biosynthesis - Mycobacterium
